One subsystem of AGORA2 Pseudomonas fluorescens Q2 87, a genome-scale metabolic model of Pseudomonas fluorescens Q2 87, version 2.01: 5 reactions and 16 genes.
Reactions are grouped by the subsystem they have in other AGORA2 strains.

1. Aminobutyraldehyde Dehydrogenase, EC 1.2.1.-, 1.2.1.19, 1.2.1.3
   4-Aminobutanal + H2O + NAD+ → 4-Aminobutanoate + 2 H+ + NADH  (cytoplasm)
   Genes: PFLQ2_RS13870 or PFLQ2_RS13750 or PFLQ2_RS04065 or PFLQ2_RS13080 or PFLQ2_RS15660 or PFLQ2_RS04130 or PFLQ2_RS22345 or PFLQ2_RS26470 or PFLQ2_RS16095 or PFLQ2_RS11670 or PFLQ2_RS12800 or PFLQ2_RS25595 or PFLQ2_RS06120 or PFLQ2_RS06095

2. 4-Aminobutyraldehyde:nad[c]+ oxidoreductase, EC 1.2.1.3
   4-Aminobutanal + H2O + NADP+ ⇌ 4-Aminobutanoate + 2 H+ + NADPH  (cytoplasm)
   Genes: PFLQ2_RS25595 or PFLQ2_RS12800 or PFLQ2_RS11670 or PFLQ2_RS16095 or PFLQ2_RS26470 or PFLQ2_RS22345 or PFLQ2_RS15660 or PFLQ2_RS04130 or PFLQ2_RS13080 or PFLQ2_RS13750 or PFLQ2_RS04065 or PFLQ2_RS13870

3. Aspartate 1-Decarboxylase, EC 4.1.1.11, 4.1.1.15
   L-aspartate + H+ → beta-alanine + CO2  (cytoplasm)

4. B-alanine-pyruvate aminotransferase, EC 2.6.1.18
   beta-alanine + Pyruvate ⇌ L-alanine + 3-oxopropanoate  (cytoplasm)
   Genes: PFLQ2_RS25905 or PFLQ2_RS03420

5. Beta-Aminopropion Aldehyde:NAD+ Oxidoreductase
   beta-Aminopropion aldehyde + H2O + NAD+ → beta-alanine + 2 H+ + NADH  (cytoplasm)
   Genes: PFLQ2_RS26470 or PFLQ2_RS16095 or PFLQ2_RS25595 or PFLQ2_RS11670 or PFLQ2_RS12800 or PFLQ2_RS13750 or PFLQ2_RS04065 or PFLQ2_RS13870 or PFLQ2_RS22345 or PFLQ2_RS13080 or PFLQ2_RS15660 or PFLQ2_RS04130

Subsystem: Beta-alanine metabolism